Cardiolipin Biosynthesis CL(14:0/14:0/18:3(9Z,12Z,15Z)/22:0) (SMP0096275, PW097298)

Organism: Drosophila melanogaster
Category: Metabolite Pathway / Metabolic

Summary
Cardiolipin (CL) is an important component of the inner mitochondrial membrane where it constitutes about 20% of the total lipid composition. It is essential for the optimal function of numerous enzymes that are involved in mitochondrial energy metabolism (Wikipedia). Cardiolipin biosynthesis occurs mainly in the mitochondria, but there also exists an alternative synthesis route for CDP-diacylglycerol that takes place in the endoplasmic reticulum. This second route may supplement this pathway. All membrane-localized enzymes are coloured dark green in the image. First, dihydroxyacetone phosphate (or glycerone phosphate) from glycolysis is used by the cytosolic enzyme glycerol-3-phosphate dehydrogenase [NAD(+)] to synthesize sn-glycerol 3-phosphate. Second, the mitochondrial outer membrane enzyme glycerol-3-phosphate acyltransferase esterifies an acyl-group to the sn-1 position of sn-glycerol 3-phosphate to form 1-acyl-sn-glycerol 3-phosphate (lysophosphatidic acid or LPA). Third, the enzyme 1-acyl-sn-glycerol-3-phosphate acyltransferase converts LPA into phosphatidic acid (PA or 1,2-diacyl-sn-glycerol 3-phosphate) by esterifying an acyl-group to the sn-2 position of the glycerol backbone. PA is then transferred to the inner mitochondrial membrane to continue cardiolipin synthesis. Fourth, magnesium-dependent phosphatidate cytidylyltransferase catalyzes the conversion of PA into CDP-diacylglycerol. Fifth, CDP-diacylglycerol--glycerol-3-phosphate 3-phosphatidyltransferase synthesizes phosphatidylglycerophosphate (PGP). Sixth, phosphatidylglycerophosphatase and protein-tyrosine phosphatase dephosphorylates PGP to form phosphatidylglycerol (PG). Last, cardiolipin synthase catalyzes the synthesis of cardiolipin by transferring a phosphatidyl group from a second CDP-diacylglycerol to PG. It requires a divalent metal cation cofactor.

Reactions and transport
1. NADH + Dihydroxyacetone phosphate + Hydrogen Ion => NAD + Glycerol 3-phosphate; catalyst: Glycerol-3-phosphate dehydrogenase [NAD(+)], cytoplasmic (Gpdh)
2. Tetradecanoyl-CoA + Glycerol 3-phosphate => Coenzyme A + LPA(14:0/0:0); catalyst: BcDNA.GH07066 (mino)
3. LPA(14:0/0:0) + Tetradecanoyl-CoA => Coenzyme A + PA(14:0/14:0); catalyst: 1-acyl-sn-glycerol-3-phosphate acyltransferase (Agpat1)
4. Transport: PA(14:0/14:0) [Mitochondrial Outer Membrane] => PA(14:0/14:0) [Mitochondrial Inner Membrane]
5. PA(14:0/14:0) + Cytidine triphosphate => CDP-DG(14:0/14:0) + Pyrophosphate; catalyst: Phosphatidate cytidylyltransferase (CdsA-RA); EC 2.7.7.41
6. CDP-DG(14:0/14:0) + Glycerol 3-phosphate => Cytidine monophosphate + PGP(14:0/14:0); catalyst: CDP-diacylglycerol--glycerol-3-phosphate 3-phosphatidyltransferase (PL D); EC 2.7.8.5
7. Water + PGP(14:0/14:0) => PG(14:0/14:0) + Phosphate; catalyst: Phosphatidylglycerophosphatase and protein-tyrosine phosphatase 1 (PTPMT1)
8. CDP-DG(18:3(9Z,12Z,15Z)/22:0) + PG(14:0/14:0) => Cytidine monophosphate + CL(14:0/14:0/18:3(9Z,12Z,15Z)/22:0); catalyst: Probable cardiolipin synthase (CMP-forming) (CLS)

Linked pathways
Glycolysis via Dihydroxyacetone phosphate

Proteins
Phosphatidate cytidylyltransferase (CdsA-RA, B6IDT4); BcDNA.GH07066 (mino, Q9Y137); 1-acyl-sn-glycerol-3-phosphate acyltransferase (Agpat1, Q9VYJ4); Glycerol-3-phosphate dehydrogenase [NAD(+)], cytoplasmic (Gpdh, Q9VML0); CDP-diacylglycerol--glycerol-3-phosphate 3-phosphatidyltransferase (PL D, Q9VE36); Phosphatidylglycerophosphatase and protein-tyrosine phosphatase 1 (PTPMT1, Q9VCI6); Probable cardiolipin synthase (CMP-forming) (CLS, Q9VBN4)

Metabolites
CDP-DG(14:0/14:0); CDP-DG(18:3(9Z,12Z,15Z)/22:0); CL(14:0/14:0/18:3(9Z,12Z,15Z)/22:0); Coenzyme A; Cytidine monophosphate; Cytidine triphosphate; Dihydroxyacetone phosphate; Glycerol 3-phosphate; Hydrogen Ion; LPA(14:0/0:0); NAD; NADH; PA(14:0/14:0); PG(14:0/14:0); PGP(14:0/14:0); Phosphate; Pyrophosphate; Tetradecanoyl-CoA; Water

References
PMID 21676256, PMID 22409430, PMID 21985965, PMID 10731132, PMID 12537568, PMID 12537572